consensus_com (YunliEricHsieh/IMIC): Reactions with no subsystem (part 162 of 167)
Organism: an organism or community that the file does not name
47517 reactions and 12005 genes.

- N-Succinyl-LL-2,6-diaminoheptanedioate + H2O => Succinate + LL-2,6-Diaminoheptanedioate in the cytosol_14. Succinyl-diaminopimelate desuccinylase, no gene assigned.
- D-Xylose => D-Xylulose in the cytosol_14. Xylose isomerase, no gene assigned.
- ATP + D-Xylulose => H+ + D-Xylulose 5-phosphate + ADP in the cytosol_14. Xylulokinase, encoded by HLV39_RS03395.
- D-Xylulose => D-Xylose in the cytosol_14. Xylose isomerase, no gene assigned.
- ADP + 2'-Deoxy-5-hydroxymethylcytidine-5'-diphosphate-c0 => H+ + 5-Hydroxymethyldeoxycytidylate-c0 + ATP in the cytosol_14. ATP:5-hydroxymethyldeoxycytidylate phosphotransferase, encoded by HLV39_RS15415.
- H+ + 5-Hydroxymethyldeoxycytidylate-c0 + ATP => ADP + 2'-Deoxy-5-hydroxymethylcytidine-5'-diphosphate-c0 in the cytosol_14. ATP:5-hydroxymethyldeoxycytidylate phosphotransferase, encoded by HLV39_RS15415.
- ATP + 2'-Deoxy-5-hydroxymethylcytidine-5'-diphosphate-c0 => ADP + 2'-Deoxy-5-hydroxymethylcytidine-5'-triphosphate-c0 in the cytosol_14. ATP:2'-deoxy-5-hydroxymethylcytidine-5'-diphosphate phosphotransferase_c, encoded by HLX43_12145.
- H+ + Phenol-c0 + O2 + NADPH => NADP+ + Catechol-c0 + H2O in the cytosol_14. phenol,NADPH:oxogen oxidoreductase (2-hydroxylating), encoded by HLV39_RS05395.
- ATP + D-Fructose-c0 => H+ + D-Fructose 1-phosphate + ADP in the cytosol_14. ATP:D-fructose 1-phosphotransferase, encoded by HLV39_RS02965.
- UDP-L-arabinose-c0 => UDP-xylose-c0 in the cytosol_14. UDP-L-arabinose 4-epimerase, encoded by HLV39_RS07990.
- UDP-xylose-c0 => UDP-L-arabinose-c0 in the cytosol_14. UDP-L-arabinose 4-epimerase, encoded by HLV39_RS07990.
- Retinal-c0 + NAD+ + H2O => 2 H+ + NADH + Tretin M-c0 in the cytosol_14. retinal:NAD+ oxidoreductase, encoded by HLV39_RS00420 or HLV39_RS00495 or HLV39_RS01365 or HLV39_RS05430 or HLV39_RS06605 or HLV39_RS08530 or HLV39_RS12500 or HLV39_RS13475 or HLV39_RS13930.
- 2 H+ + NADH + Tretin M-c0 => Retinal-c0 + NAD+ + H2O in the cytosol_14. retinal:NAD+ oxidoreductase, encoded by HLV39_RS00420 or HLV39_RS00495 or HLV39_RS01365 or HLV39_RS05430 or HLV39_RS06605 or HLV39_RS08530 or HLV39_RS12500 or HLV39_RS13475 or HLV39_RS13930.
- H+ + NADH + Retinal-c0 => Retinol-c0 + NAD+ in the cytosol_14. retinol:NAD+ oxidoreductase, encoded by HLV39_RS02575 or HLV39_RS10545.
- Retinol-c0 + NAD+ => H+ + NADH + Retinal-c0 in the cytosol_14. retinol:NAD+ oxidoreductase, encoded by HLV39_RS02575 or HLV39_RS10545.
- Retinol-c0 + Lecithin-c0 => 3-Lysolecithin-c0 + Retinyl ester-c0 in the cytosol_14. phosphatidylcholine:retinol O-acyltransferase, encoded by HLV39_RS07055.
- 3-Lysolecithin-c0 + Retinyl ester-c0 => Retinol-c0 + Lecithin-c0 in the cytosol_14. phosphatidylcholine:retinol O-acyltransferase, encoded by HLV39_RS07055.
- Lecithin-c0 + Retinol-(cellular-retinol-binding-protein)-c0 => 3-Lysolecithin-c0 + Retinyl-ester-(cellular-retinol-binding-protein)-c0 in the cytosol_14. Phosphatidylcholine:retinol-(cellular-retinol-binding-protein) O-acyltransferase, encoded by HLV39_RS07055.
- 3-Lysolecithin-c0 + Retinyl-ester-(cellular-retinol-binding-protein)-c0 => Lecithin-c0 + Retinol-(cellular-retinol-binding-protein)-c0 in the cytosol_14. Phosphatidylcholine:retinol-(cellular-retinol-binding-protein) O-acyltransferase, encoded by HLV39_RS07055.
- 11-cis-Retinyl palmitate-c0 + 3-Lysolecithin-c0 => 11-cis-Retinol-c0 + Palmitoylphosphatidylcholine-c0 in the cytosol_14. phosphatidylcholine:retinol O-acyltransferase, encoded by HLV39_RS07055.
- 11-cis-Retinol-c0 + Palmitoylphosphatidylcholine-c0 => 11-cis-Retinyl palmitate-c0 + 3-Lysolecithin-c0 in the cytosol_14. phosphatidylcholine:retinol O-acyltransferase, encoded by HLV39_RS07055.
- H+ + NADH + Cyclohexanone-c0 => Hexalin-c0 + NAD+ in the cytosol_14. cyclohexanol:NAD+ oxidoreductase, encoded by HLV39_RS06250 or HLV39_RS13935.
- Hexalin-c0 + NAD+ => H+ + NADH + Cyclohexanone-c0 in the cytosol_14. cyclohexanol:NAD+ oxidoreductase, encoded by HLV39_RS06250 or HLV39_RS13935.
- H+ + O2 + NADPH + Cyclohexanone-c0 => 2-Oxepanone-c0 + NADP+ + H2O in the cytosol_14. Cyclohexanone,NADPH:oxygen oxidoreductase (6-hydroxylating 1,2-lactonizing), encoded by HLV39_RS03570.
- H+ + 4-Oxalocrotonate-c0 => Oxopent-4-enoate-c0 + CO2 in the cytosol_14. 4-Oxalocrotonate carboxy-lyase, encoded by HLV39_RS05455.
- Gentisate aldehyde-c0 + NAD+ + H2O => 2 H+ + NADH + Gentisate-c0 in the cytosol_14. Gentisate aldehyde:NAD+ oxidoreductase, encoded by HLV39_RS00420 or HLV39_RS00495 or HLV39_RS01365 or HLV39_RS05430 or HLV39_RS06605 or HLV39_RS08530 or HLV39_RS12500 or HLV39_RS13475 or HLV39_RS13930.
- 2 H+ + NADH + Gentisate-c0 => Gentisate aldehyde-c0 + NAD+ + H2O in the cytosol_14. Gentisate aldehyde:NAD+ oxidoreductase, encoded by HLV39_RS00420 or HLV39_RS00495 or HLV39_RS01365 or HLV39_RS05430 or HLV39_RS06605 or HLV39_RS08530 or HLV39_RS12500 or HLV39_RS13475 or HLV39_RS13930.
- 2-Propyn-1-al-c0 + NAD+ + H2O => 2 H+ + NADH + Propynoate-c0 in the cytosol_14. 2-Propyn-1-al:NAD+ oxidoreductase, encoded by HLV39_RS00420 or HLV39_RS00495 or HLV39_RS01365 or HLV39_RS05430 or HLV39_RS06605 or HLV39_RS08530 or HLV39_RS12500 or HLV39_RS13475 or HLV39_RS13930 or HLV39_RS14040.
- 2 H+ + NADH + Propynoate-c0 => 2-Propyn-1-al-c0 + NAD+ + H2O in the cytosol_14. 2-Propyn-1-al:NAD+ oxidoreductase, encoded by HLV39_RS00420 or HLV39_RS00495 or HLV39_RS01365 or HLV39_RS05430 or HLV39_RS06605 or HLV39_RS08530 or HLV39_RS12500 or HLV39_RS13475 or HLV39_RS13930 or HLV39_RS14040.
- Salicylaldehyde-c0 + NAD+ + H2O => 2 H+ + NADH + SALC-c0 in the cytosol_14. salicylaldehyde:NAD+ oxidoreductase, encoded by HLV39_RS08530 or HLV39_RS13930.
- 2 H+ + NADH + SALC-c0 => Salicylaldehyde-c0 + NAD+ + H2O in the cytosol_14. salicylaldehyde:NAD+ oxidoreductase, encoded by HLV39_RS08530 or HLV39_RS13930.
- Methylitaconate-c0 => Dimethylmaleic acid-c0 in the cytosol_14. Methylitaconate delta2-delta3-isomerase, encoded by HLV39_RS07785.
- Dimethylmaleic acid-c0 => Methylitaconate-c0 in the cytosol_14. Methylitaconate delta2-delta3-isomerase, encoded by HLV39_RS07785.
- 1,3-Propanediol-c0 + NAD+ => H+ + NADH + 3-Hydroxypropanal-c0 in the cytosol_14. propane-1,3-diol:NAD+ 1-oxidoreductase, encoded by HLV39_RS04640.
- H+ + NADH + 3-Hydroxypropanal-c0 => 1,3-Propanediol-c0 + NAD+ in the cytosol_14. propane-1,3-diol:NAD+ 1-oxidoreductase, encoded by HLV39_RS04640.
- NAD+ + 4-Trimethylammoniobutanal-c0 + H2O => 2 H+ + NADH + gamma-butyrobetaine-c0 in the cytosol_14. 4-Trimethylammoniobutanal:NAD+ 1-oxidoreductase, encoded by HLV39_RS00420 or HLV39_RS00495 or HLV39_RS01365 or HLV39_RS05430 or HLV39_RS06605 or HLV39_RS08530 or HLV39_RS12500 or HLV39_RS13475 or HLV39_RS13930 or HLV39_RS14040.
- 2 H+ + NADH + gamma-butyrobetaine-c0 => NAD+ + 4-Trimethylammoniobutanal-c0 + H2O in the cytosol_14. 4-Trimethylammoniobutanal:NAD+ 1-oxidoreductase, encoded by HLV39_RS00420 or HLV39_RS00495 or HLV39_RS01365 or HLV39_RS05430 or HLV39_RS06605 or HLV39_RS08530 or HLV39_RS12500 or HLV39_RS13475 or HLV39_RS13930 or HLV39_RS14040.
- alpha-D-Hexose 1-phosphate-c0 => alpha-D-Hexose 6-phosphate-c0 in the cytosol_14. alpha-D-Hexose 1-phosphate 1,6-phosphomutase, encoded by HLV39_RS16100 or HLV39_RS14920.
- alpha-D-Hexose 6-phosphate-c0 => alpha-D-Hexose 1-phosphate-c0 in the cytosol_14. alpha-D-Hexose 1-phosphate 1,6-phosphomutase, encoded by HLV39_RS16100 or HLV39_RS14920.
- H+ + N,N-Dimethylaniline-c0 + O2 + NADPH => N,N-Dimethylaniline N-oxide-c0 + NADP+ + H2O in the cytosol_14. N,N-dimethylaniline,NADPH:oxygen oxidoreductase(N-oxide-forming), encoded by HLV39_RS03925.
- N,N-Dimethylaniline N-oxide-c0 + NADP+ + H2O => H+ + N,N-Dimethylaniline-c0 + O2 + NADPH in the cytosol_14. N,N-dimethylaniline,NADPH:oxygen oxidoreductase(N-oxide-forming), encoded by HLV39_RS03925.
- NADP+ + OPC-8-c0 => H+ + 12-OPDA-c0 + NADPH in the cytosol_14. 8-[(1R,2R)-3-oxo-2-{(Z)-pent-2-enyl}cyclopentyl]octanoate:NADP+ 4-oxidoreductase, encoded by HLV39_RS15395.
- H+ + 12-OPDA-c0 + NADPH => NADP+ + OPC-8-c0 in the cytosol_14. 8-[(1R,2R)-3-oxo-2-{(Z)-pent-2-enyl}cyclopentyl]octanoate:NADP+ 4-oxidoreductase, encoded by HLV39_RS15395.
- 1,8-Diazacyclotetradecane-2,9-dione-c0 + H2O => N-(6-Aminohexanoyl)-6-aminohexanoate-c0 in the cytosol_14. 1,8-Diazacyclotetradecane-2,9-dione lactamhydrolase, encoded by HLV39_RS10850.
- N-(6-Aminohexanoyl)-6-aminohexanoate-c0 => 1,8-Diazacyclotetradecane-2,9-dione-c0 + H2O in the cytosol_14. 1,8-Diazacyclotetradecane-2,9-dione lactamhydrolase, encoded by HLV39_RS10850.
- NADP+ + Geraniol-c0 => H+ + Geranial-c0 + NADPH in the cytosol_14. geraniol:NADP+ oxidoreductase, encoded by HLV39_RS13935.
- H+ + Geranial-c0 + NADPH => NADP+ + Geraniol-c0 in the cytosol_14. geraniol:NADP+ oxidoreductase, encoded by HLV39_RS13935.
- H+ + o-Aminomuconate-c0 + H2O => Ammonia + 4-Oxalocrotonate-c0 in the cytosol_14. 2-aminomuconate aminohydrolase, encoded by HLV39_RS05475.
- 2-Aminomuconate semialdehyde-c0 + NAD+ + H2O => 3 H+ + NADH + o-Aminomuconate-c0 in the cytosol_14. 2-Aminomuconate semialdehyde:NAD+ 6-oxidoreductase, encoded by HLV39_RS00420 or HLV39_RS00495 or HLV39_RS01365 or HLV39_RS05430 or HLV39_RS06605 or HLV39_RS08530 or HLV39_RS12500 or HLV39_RS13475 or HLV39_RS13930.
- 3 H+ + NADH + o-Aminomuconate-c0 => 2-Aminomuconate semialdehyde-c0 + NAD+ + H2O in the cytosol_14. 2-Aminomuconate semialdehyde:NAD+ 6-oxidoreductase, encoded by HLV39_RS00420 or HLV39_RS00495 or HLV39_RS01365 or HLV39_RS05430 or HLV39_RS06605 or HLV39_RS08530 or HLV39_RS12500 or HLV39_RS13475 or HLV39_RS13930.
- D-Citramalate-c0 => Citraconate-c0 + H2O in the cytosol_14. (R)-2-Methylmalate hydro-lyase, encoded by HLV39_RS03045 and HLV39_RS03050.
- Citraconate-c0 + H2O => D-Citramalate-c0 in the cytosol_14. (R)-2-Methylmalate hydro-lyase, encoded by HLV39_RS03045 and HLV39_RS03050.
- L-Rhamnofuranose-c0 + NAD+ => H+ + NADH + L-Rhamno-1,4-lactone-c0 in the cytosol_14. L-Rhamnofuranose:NAD+ 1-oxidoreductase, encoded by HLV39_RS12780.
- H+ + NADH + L-Rhamno-1,4-lactone-c0 => L-Rhamnofuranose-c0 + NAD+ in the cytosol_14. L-Rhamnofuranose:NAD+ 1-oxidoreductase, encoded by HLV39_RS12780.
- Perillyl alcohol-c0 + NAD+ => H+ + NADH + Perillaldehyde-c0 in the cytosol_14. Perillyl-alcohol:NAD+ oxidoreductase, encoded by HLV39_RS13935.
- Perillaldehyde-c0 + NAD+ + H2O => 2 H+ + NADH + Perillic acid-c0 in the cytosol_14. Aldehyde:NAD+ oxidoreductase, encoded by HLV39_RS00420 or HLV39_RS00495 or HLV39_RS01365 or HLV39_RS05430 or HLV39_RS06605 or HLV39_RS08530 or HLV39_RS12500 or HLV39_RS13475 or HLV39_RS13930 or HLV39_RS14040.
- 2 H+ + NADH + Perillic acid-c0 => Perillaldehyde-c0 + NAD+ + H2O in the cytosol_14. Aldehyde:NAD+ oxidoreductase, encoded by HLV39_RS00420 or HLV39_RS00495 or HLV39_RS01365 or HLV39_RS05430 or HLV39_RS06605 or HLV39_RS08530 or HLV39_RS12500 or HLV39_RS13475 or HLV39_RS13930 or HLV39_RS14040.
- H+ + NADH + Perillaldehyde-c0 => Perillyl alcohol-c0 + NAD+ in the cytosol_14. Perillyl-alcohol:NAD+ oxidoreductase, encoded by HLV39_RS13935.
- H+ + Isobutyrate-c0 + ATP => ADP + 2-Methylpropionyl phosphate-c0 in the cytosol_14. ATP:branched-chain-fatty-acid 1-phosphotransferase, encoded by HLV39_RS04295.
- ADP + 2-Methylpropionyl phosphate-c0 => H+ + Isobutyrate-c0 + ATP in the cytosol_14. ATP:branched-chain-fatty-acid 1-phosphotransferase, encoded by HLV39_RS04295.
- 2-Deoxy-D-gluconate-c0 + NAD+ => H+ + NADH + 3-Dehydro-2-deoxy-D-gluconate-c0 in the cytosol_14. R04049, encoded by HLV39_RS10000.
- H+ + NADH + 3-Dehydro-2-deoxy-D-gluconate-c0 => 2-Deoxy-D-gluconate-c0 + NAD+ in the cytosol_14. R04049, encoded by HLV39_RS10000.
- 3-Phospho-D-erythronate-c0 => Phosphoenol-4-deoxy-3-tetrulosonate-c0 + H2O in the cytosol_14. 3-Phospho-D-erythronate hydro-lyase, encoded by HLV39_RS05135.
- Phosphoenol-4-deoxy-3-tetrulosonate-c0 + H2O => 3-Phospho-D-erythronate-c0 in the cytosol_14. 3-Phospho-D-erythronate hydro-lyase, encoded by HLV39_RS05135.
- 5-Carboxymethyl-2-hydroxymuconic semialdehyde-c0 + NAD+ + H2O => 2 H+ + NADH + 5-Carboxymethyl-2-hydroxymuconate-c0 in the cytosol_14. 5-carboxymethyl-2-hydroxymuconic-semialdehyde:NAD+ oxidoreductase, encoded by HLV39_RS00420 or HLV39_RS00495 or HLV39_RS01365 or HLV39_RS05430 or HLV39_RS08530 or HLV39_RS12500 or HLV39_RS13475 or HLV39_RS13930.
- 2 H+ + NADH + 5-Carboxymethyl-2-hydroxymuconate-c0 => 5-Carboxymethyl-2-hydroxymuconic semialdehyde-c0 + NAD+ + H2O in the cytosol_14. 5-carboxymethyl-2-hydroxymuconic-semialdehyde:NAD+ oxidoreductase, encoded by HLV39_RS00420 or HLV39_RS00495 or HLV39_RS01365 or HLV39_RS05430 or HLV39_RS08530 or HLV39_RS12500 or HLV39_RS13475 or HLV39_RS13930.
- cis,cis-3,6-Dodecadienoyl-CoA-c0 => trans,cis-Lauro-2,6-dienoyl-CoA-c0 in the cytosol_14. cis,cis-3,6-Dodecadienoyl-CoA delta3-cis-delta2-trans-isomerase, encoded by HLV39_RS04235 or HLV39_RS09980 or HLV39_RS10095 or HLV39_RS11610.
- trans,cis-Lauro-2,6-dienoyl-CoA-c0 => cis,cis-3,6-Dodecadienoyl-CoA-c0 in the cytosol_14. cis,cis-3,6-Dodecadienoyl-CoA delta3-cis-delta2-trans-isomerase, encoded by HLV39_RS04235 or HLV39_RS09980 or HLV39_RS10095 or HLV39_RS11610.
- NADP+ + 6-Oxohexanoate-c0 + H2O => 2 H+ + Adipate-c0 + NADPH in the cytosol_14. 6-oxohexanoate:NADP oxidoreductase, encoded by HLV39_RS00420 or HLV39_RS00495 or HLV39_RS05430 or HLV39_RS08530 or HLV39_RS12500 or HLV39_RS13475.
- 2 H+ + Adipate-c0 + NADPH => NADP+ + 6-Oxohexanoate-c0 + H2O in the cytosol_14. 6-oxohexanoate:NADP oxidoreductase, encoded by HLV39_RS00420 or HLV39_RS00495 or HLV39_RS05430 or HLV39_RS08530 or HLV39_RS12500 or HLV39_RS13475.
- H+ + NADPH + 6-Oxohexanoate-c0 => 6-Hydroxyhexanoate-c0 + NADP+ in the cytosol_14. 6-Hydroxyhexanoate:NADP+ oxidoreductase, encoded by HLV39_RS04640.
- 6-Hydroxyhexanoate-c0 + NADP+ => H+ + NADPH + 6-Oxohexanoate-c0 in the cytosol_14. 6-Hydroxyhexanoate:NADP+ oxidoreductase, encoded by HLV39_RS04640.
- ADP-D-glycero-D-manno-heptose-c0 => ADP-L-glycero-D-manno-heptose-c0 in the cytosol_14. ADP-D-glycero-D-manno-heptose 6-epimerase, encoded by HLV39_RS14480.
- ADP-L-glycero-D-manno-heptose-c0 => ADP-D-glycero-D-manno-heptose-c0 in the cytosol_14. ADP-D-glycero-D-manno-heptose 6-epimerase, encoded by HLV39_RS14480.
- Diphosphate + ADP-D-glycero-D-manno-heptose-c0 => D-Glycero-D-manno-heptose1-phosphate-c0 + ATP in the cytosol_14. ATP:D-glycero-beta-D-manno-heptose 1-phosphate adenylyltransferase, encoded by HLV39_RS14490.
- D-Glycero-D-manno-heptose1-phosphate-c0 + ATP => Diphosphate + ADP-D-glycero-D-manno-heptose-c0 in the cytosol_14. ATP:D-glycero-beta-D-manno-heptose 1-phosphate adenylyltransferase, encoded by HLV39_RS14490.
- p-Cumic alcohol-c0 + NAD+ => H+ + NADH + Cuminaldehyde-c0 in the cytosol_14. p-cumic alcohol:NAD+ oxidoreductase, encoded by HLV39_RS13935.
- Cuminaldehyde-c0 + NAD+ + H2O => 2 H+ + NADH + p-Cumate-c0 in the cytosol_14. p-cumic aldehyde:NAD+ oxidoreductase, encoded by HLV39_RS00420 or HLV39_RS00495 or HLV39_RS01365 or HLV39_RS05430 or HLV39_RS06605 or HLV39_RS08530 or HLV39_RS12500 or HLV39_RS13475 or HLV39_RS13930.
- 2 H+ + NADH + p-Cumate-c0 => Cuminaldehyde-c0 + NAD+ + H2O in the cytosol_14. p-cumic aldehyde:NAD+ oxidoreductase, encoded by HLV39_RS00420 or HLV39_RS00495 or HLV39_RS01365 or HLV39_RS05430 or HLV39_RS06605 or HLV39_RS08530 or HLV39_RS12500 or HLV39_RS13475 or HLV39_RS13930.
- H+ + NADH + Cuminaldehyde-c0 => p-Cumic alcohol-c0 + NAD+ in the cytosol_14. p-cumic alcohol:NAD+ oxidoreductase, encoded by HLV39_RS13935.
- 4-Sulfobenzyl alcohol-c0 + NAD+ => H+ + NADH + 4-Sulfobenzaldehyde-c0 in the cytosol_14. 4-(hydroxymethyl)benzenesulfonate:NAD+ oxidoreductase, encoded by HLV39_RS01365 or HLV39_RS08530 or HLV39_RS12500 or HLV39_RS13475 or HLV39_RS13930.
- 4-Sulfobenzaldehyde-c0 + NAD+ + H2O => 2 H+ + NADH + 4-Sulfobenzoate-c0 in the cytosol_14. 4-formylbenzenesulfonate:NAD+ oxidoreductase, encoded by HLV39_RS01365 or HLV39_RS08530 or HLV39_RS12500 or HLV39_RS13475 or HLV39_RS13930.
- 2 H+ + NADH + 4-Sulfobenzoate-c0 => 4-Sulfobenzaldehyde-c0 + NAD+ + H2O in the cytosol_14. 4-formylbenzenesulfonate:NAD+ oxidoreductase, encoded by HLV39_RS01365 or HLV39_RS08530 or HLV39_RS12500 or HLV39_RS13475 or HLV39_RS13930.
- H+ + NADH + 4-Sulfobenzaldehyde-c0 => 4-Sulfobenzyl alcohol-c0 + NAD+ in the cytosol_14. 4-(hydroxymethyl)benzenesulfonate:NAD+ oxidoreductase, encoded by HLV39_RS01365 or HLV39_RS08530 or HLV39_RS12500 or HLV39_RS13475 or HLV39_RS13930.
- 4-Tolylcarbinol-c0 + NAD+ => H+ + NADH + p-Tolualdehyde-c0 in the cytosol_14. 4-Methylbenzyl alcohol:NAD+ oxidoreductase, encoded by HLV39_RS13935.
- p-Tolualdehyde-c0 + NADP+ + H2O => 2 H+ + Toluate-c0 + NADPH in the cytosol_14. p-Methylbenzaldehyde:NADP+ oxidoreductase, encoded by HLV39_RS00420 or HLV39_RS00495 or HLV39_RS01090 or HLV39_RS05430 or HLV39_RS08530 or HLV39_RS12500 or HLV39_RS13475 or HLV39_RS13930.
- 2 H+ + Toluate-c0 + NADPH => p-Tolualdehyde-c0 + NADP+ + H2O in the cytosol_14. p-Methylbenzaldehyde:NADP+ oxidoreductase, encoded by HLV39_RS00420 or HLV39_RS00495 or HLV39_RS01090 or HLV39_RS05430 or HLV39_RS08530 or HLV39_RS12500 or HLV39_RS13475 or HLV39_RS13930.
- p-Tolualdehyde-c0 + NAD+ + H2O => 2 H+ + NADH + Toluate-c0 in the cytosol_14. RXN-8582.c, encoded by HLV39_RS01090.
- 2 H+ + NADH + Toluate-c0 => p-Tolualdehyde-c0 + NAD+ + H2O in the cytosol_14. RXN-8582.c, encoded by HLV39_RS01090.
- H+ + NADH + p-Tolualdehyde-c0 => 4-Tolylcarbinol-c0 + NAD+ in the cytosol_14. 4-Methylbenzyl alcohol:NAD+ oxidoreductase, encoded by HLV39_RS13935.
- 2-Chloroethanal-c0 + NAD+ + H2O => 2 H+ + NADH + Chloroacetic acid-c0 in the cytosol_14. Chloroacetaldehyde:NAD+ oxidoreductase, encoded by HLV39_RS00420 or HLV39_RS00495 or HLV39_RS01365 or HLV39_RS05430 or HLV39_RS06605 or HLV39_RS08530 or HLV39_RS12500 or HLV39_RS13475 or HLV39_RS13930 or HLV39_RS14040.
- 2 H+ + NADH + Chloroacetic acid-c0 => 2-Chloroethanal-c0 + NAD+ + H2O in the cytosol_14. Chloroacetaldehyde:NAD+ oxidoreductase, encoded by HLV39_RS00420 or HLV39_RS00495 or HLV39_RS01365 or HLV39_RS05430 or HLV39_RS06605 or HLV39_RS08530 or HLV39_RS12500 or HLV39_RS13475 or HLV39_RS13930 or HLV39_RS14040.
- 3-Hydroxypimelyl-CoA-c0 + NAD+ => H+ + NADH + 3-Ketopimelyl-CoA-c0 in the cytosol_14. 3-hydroxypimeloyl-CoA:NAD+ oxidoreductase, no gene assigned.
- H+ + NADH + 3-Ketopimelyl-CoA-c0 => 3-Hydroxypimelyl-CoA-c0 + NAD+ in the cytosol_14. 3-hydroxypimeloyl-CoA:NAD+ oxidoreductase, no gene assigned.
- 3-methylbenzylalcohol-c0 + NAD+ => H+ + NADH + m-Tolualdehyde-c0 in the cytosol_14. R05347, encoded by HLV39_RS13935.
- m-Tolualdehyde-c0 + NADP+ + H2O => 2 H+ + m-toluate-c0 + NADPH in the cytosol_14. R05664, encoded by HLV39_RS00420 or HLV39_RS00495 or HLV39_RS01090 or HLV39_RS05430 or HLV39_RS08530 or HLV39_RS12500 or HLV39_RS13475 or HLV39_RS13930.
- 2 H+ + m-toluate-c0 + NADPH => m-Tolualdehyde-c0 + NADP+ + H2O in the cytosol_14. R05664, encoded by HLV39_RS00420 or HLV39_RS00495 or HLV39_RS01090 or HLV39_RS05430 or HLV39_RS08530 or HLV39_RS12500 or HLV39_RS13475 or HLV39_RS13930.
- m-Tolualdehyde-c0 + NAD+ + H2O => 2 H+ + NADH + m-toluate-c0 in the cytosol_14. RXN-8583.c, encoded by HLV39_RS01090.
- 2 H+ + NADH + m-toluate-c0 => m-Tolualdehyde-c0 + NAD+ + H2O in the cytosol_14. RXN-8583.c, encoded by HLV39_RS01090.
- H+ + NADH + m-Tolualdehyde-c0 => 3-methylbenzylalcohol-c0 + NAD+ in the cytosol_14. R05347, encoded by HLV39_RS13935.
- 2-Methylbenzyl alcohol-c0 + NAD+ => H+ + NADH + o-Tolualdehyde-c0 in the cytosol_14. R05348, encoded by HLV39_RS13935.
- NADP+ + o-Tolualdehyde-c0 + H2O => 2 H+ + o-Toluate-c0 + NADPH in the cytosol_14. R05663, encoded by HLV39_RS00420 or HLV39_RS00495 or HLV39_RS01090 or HLV39_RS05430 or HLV39_RS08530 or HLV39_RS12500 or HLV39_RS13475 or HLV39_RS13930.
- 2 H+ + o-Toluate-c0 + NADPH => NADP+ + o-Tolualdehyde-c0 + H2O in the cytosol_14. R05663, encoded by HLV39_RS00420 or HLV39_RS00495 or HLV39_RS01090 or HLV39_RS05430 or HLV39_RS08530 or HLV39_RS12500 or HLV39_RS13475 or HLV39_RS13930.
- H+ + NADH + o-Tolualdehyde-c0 => 2-Methylbenzyl alcohol-c0 + NAD+ in the cytosol_14. R05348, encoded by HLV39_RS13935.
- (Hydroxymethylphenyl)succinyl-CoA-c0 + NAD+ => H+ + NADH + Benzoylsuccinyl-CoA-c0 in the cytosol_14. (3S)-3-Hydroxyacyl-CoA:NAD+ oxidoreductase, encoded by HLV39_RS04235 or HLV39_RS09980 or HLV39_RS10095 or HLV39_RS11610 and HLV39_RS10290.
- H+ + NADH + Benzoylsuccinyl-CoA-c0 => (Hydroxymethylphenyl)succinyl-CoA-c0 + NAD+ in the cytosol_14. (3S)-3-Hydroxyacyl-CoA:NAD+ oxidoreductase, encoded by HLV39_RS04235 or HLV39_RS09980 or HLV39_RS10095 or HLV39_RS11610 and HLV39_RS10290.
- Sulfoacetaldehyde-c0 + Phosphate => Acetyl phosphate + Sulfite in the cytosol_14. acetyl-phosphate:sulfite S-acetyltransferase (acyl-phosphate hydrolysing, 2-oxoethyl-forming), encoded by HLV39_RS15705.
- Isoamyl alcohol-c0 + NAD+ => H+ + NADH + 3-Methylbutanal-c0 in the cytosol_14. 3-Methylbutanol:NAD(P) oxidoreductase, encoded by HLV39_RS02575 or HLV39_RS10545.
- H+ + NADH + 3-Methylbutanal-c0 => Isoamyl alcohol-c0 + NAD+ in the cytosol_14. 3-Methylbutanol:NAD(P) oxidoreductase, encoded by HLV39_RS02575 or HLV39_RS10545.
- cis-2-Methyl-5-isopropylhexa-2,5-dienoyl-CoA-c0 + H2O => 3-Hydroxy-2,6-dimethyl-5-methylene-heptanoyl-CoA-c0 in the cytosol_14. cis-2-Methyl-5-isopropylhexa-2,5-dienoyl-CoA hydro-lyase, encoded by HLV39_RS04235 or HLV39_RS09980 or HLV39_RS10095 or HLV39_RS11610 and HLV39_RS10280.
- 3-Hydroxy-2,6-dimethyl-5-methylene-heptanoyl-CoA-c0 => cis-2-Methyl-5-isopropylhexa-2,5-dienoyl-CoA-c0 + H2O in the cytosol_14. cis-2-Methyl-5-isopropylhexa-2,5-dienoyl-CoA hydro-lyase, encoded by HLV39_RS04235 or HLV39_RS09980 or HLV39_RS10095 or HLV39_RS11610 and HLV39_RS10280.
- 3-Hydroxy-2,6-dimethyl-5-methylene-heptanoyl-CoA-c0 => trans-2-Methyl-5-isopropylhexa-2,5-dienoyl-CoA-c0 + H2O in the cytosol_14. trans-2-Methyl-5-isopropylhexa-2,5-dienoyl-CoA hydro-lyase, encoded by HLV39_RS04235 or HLV39_RS09980 or HLV39_RS10095 or HLV39_RS11610 and HLV39_RS10280.
- trans-2-Methyl-5-isopropylhexa-2,5-dienoyl-CoA-c0 + H2O => 3-Hydroxy-2,6-dimethyl-5-methylene-heptanoyl-CoA-c0 in the cytosol_14. trans-2-Methyl-5-isopropylhexa-2,5-dienoyl-CoA hydro-lyase, encoded by HLV39_RS04235 or HLV39_RS09980 or HLV39_RS10095 or HLV39_RS11610 and HLV39_RS10280.
- 1-Naphthalenemethanol-c0 + NAD+ => H+ + NADH + 1-Naphthaldehyde-c0 in the cytosol_14. 1-hydroxymethylnaphthalene:NAD+ oxidoreductase, encoded by HLV39_RS02575 or HLV39_RS10545.
- H+ + NADH + 1-Naphthaldehyde-c0 => 1-Naphthalenemethanol-c0 + NAD+ in the cytosol_14. 1-hydroxymethylnaphthalene:NAD+ oxidoreductase, encoded by HLV39_RS02575 or HLV39_RS10545.
- (2-Naphthyl)methanol-c0 + NAD+ => H+ + NADH + 2-Naphthaldehyde-c0 in the cytosol_14. (2-naphthyl)methanol:NAD+ oxidoreductase, encoded by HLV39_RS02575 or HLV39_RS10545.
- H+ + NADH + 2-Naphthaldehyde-c0 => (2-Naphthyl)methanol-c0 + NAD+ in the cytosol_14. (2-naphthyl)methanol:NAD+ oxidoreductase, encoded by HLV39_RS02575 or HLV39_RS10545.
- Sulfoacetaldehyde-c0 + NAD+ + H2O => 2 H+ + NADH + Sulfoacetate-c0 in the cytosol_14. sulfoacetaldehyde:NAD+ oxidoreductase, encoded by HLV39_RS08530 or HLV39_RS13930.
- 2 H+ + NADH + Sulfoacetate-c0 => Sulfoacetaldehyde-c0 + NAD+ + H2O in the cytosol_14. sulfoacetaldehyde:NAD+ oxidoreductase, encoded by HLV39_RS08530 or HLV39_RS13930.
- Fluoroacetaldehyde-c0 + NAD+ + H2O => 2 H+ + NADH + HFA-c0 in the cytosol_14. fluoroacetaldehyde:NAD+ oxidoreductase, encoded by HLV39_RS00420 or HLV39_RS00495 or HLV39_RS05430 or HLV39_RS08530 or HLV39_RS13475.
- 2 H+ + NADH + HFA-c0 => Fluoroacetaldehyde-c0 + NAD+ + H2O in the cytosol_14. fluoroacetaldehyde:NAD+ oxidoreductase, encoded by HLV39_RS00420 or HLV39_RS00495 or HLV39_RS05430 or HLV39_RS08530 or HLV39_RS13475.
- Sinapaldehyde-c0 + NAD+ + H2O => 2 H+ + NADH + Sinapate-c0 in the cytosol_14. sinapoyl aldehyde:NAD oxidoreductase, encoded by HLV39_RS01090.
- 2 H+ + Sinapate-c0 + NADPH => Sinapaldehyde-c0 + NADP+ + H2O in the cytosol_14. sinapoyl aldehyde:NADP oxidoreductase, encoded by HLV39_RS01090.
- Sinapaldehyde-c0 + NADP+ + H2O => 2 H+ + Sinapate-c0 + NADPH in the cytosol_14. sinapoyl aldehyde:NADP oxidoreductase, encoded by HLV39_RS01090.
- H2O + N-Substituted aminoacyl-tRNA-c0 => H+ + tRNA-c0 + N-Substituted amino acid-c0 in the cytosol_14. Aminoacyl-tRNA aminoacylhydrolase, encoded by HLV39_RS13365.
- H+ + tRNA-c0 + N-Substituted amino acid-c0 => H2O + N-Substituted aminoacyl-tRNA-c0 in the cytosol_14. Aminoacyl-tRNA aminoacylhydrolase, encoded by HLV39_RS13365.
- ATP + Deoxynucleoside phosphate-c0 => ADP + Deoxynucleoside diphosphate-c0 in the cytosol_14. ATP:deoxynucleoside-phosphate phosphotransferase, encoded by HLV39_RS04745.
- ADP + Deoxynucleoside diphosphate-c0 => ATP + Deoxynucleoside phosphate-c0 in the cytosol_14. ATP:deoxynucleoside-phosphate phosphotransferase, encoded by HLV39_RS04745.
- (2S)-2-Methylacyl-CoA-c0 => (2R)-2-Methylacyl-CoA-c0 in the cytosol_14. (2S)-2-Methylacyl-CoA 2-epimerase, encoded by HLV39_RS12125.
- (2R)-2-Methylacyl-CoA-c0 => (2S)-2-Methylacyl-CoA-c0 in the cytosol_14. (2S)-2-Methylacyl-CoA 2-epimerase, encoded by HLV39_RS12125.
- (S)-3-Hydroxycapryloyl-CoA-c0 => (R)-3-Hydroxycapryloyl-CoA-c0 in the cytosol_14. (S)-3-Hydroxycapryloyl-CoA 3-epimerase, encoded by HLV39_RS04235 or HLV39_RS09980 or HLV39_RS10095 or HLV39_RS11610.
- (R)-3-Hydroxycapryloyl-CoA-c0 => (S)-3-Hydroxycapryloyl-CoA-c0 in the cytosol_14. (S)-3-Hydroxycapryloyl-CoA 3-epimerase, encoded by HLV39_RS04235 or HLV39_RS09980 or HLV39_RS10095 or HLV39_RS11610.
- 3-Hydroxybenzaldehyde-c0 + NADP+ + H2O => 2 H+ + 3-Hydroxybenzoate-c0 + NADPH in the cytosol_14. 3-hydroxybenzaldehyde:NADP+ oxidoreductase, encoded by HLV39_RS01090.
- 2 H+ + 3-Hydroxybenzoate-c0 + NADPH => 3-Hydroxybenzaldehyde-c0 + NADP+ + H2O in the cytosol_14. 3-hydroxybenzaldehyde:NADP+ oxidoreductase, encoded by HLV39_RS01090.
- 3-Hydroxybenzaldehyde-c0 + NAD+ + H2O => 2 H+ + NADH + 3-Hydroxybenzoate-c0 in the cytosol_14. 3-hydroxybenzaldehyde:NAD+ oxidoreductase, encoded by HLV39_RS00420 or HLV39_RS00495 or HLV39_RS01365 or HLV39_RS05430 or HLV39_RS06605 or HLV39_RS08530 or HLV39_RS12500 or HLV39_RS13475 or HLV39_RS13930 or HLV39_RS14040.
- 2 H+ + NADH + 3-Hydroxybenzoate-c0 => 3-Hydroxybenzaldehyde-c0 + NAD+ + H2O in the cytosol_14. 3-hydroxybenzaldehyde:NAD+ oxidoreductase, encoded by HLV39_RS00420 or HLV39_RS00495 or HLV39_RS01365 or HLV39_RS05430 or HLV39_RS06605 or HLV39_RS08530 or HLV39_RS12500 or HLV39_RS13475 or HLV39_RS13930 or HLV39_RS14040.
- H+ + NADH + 2-Formylglutarate-c0 => (S)-2-(Hydroxymethyl)glutarate-c0 + NAD+ in the cytosol_14. (S)-2-hydroxymethylglutarate:NAD+ oxidoreductase, encoded by HLV39_RS14060.
- (S)-2-(Hydroxymethyl)glutarate-c0 + NAD+ => H+ + NADH + 2-Formylglutarate-c0 in the cytosol_14. (S)-2-hydroxymethylglutarate:NAD+ oxidoreductase, encoded by HLV39_RS14060.
- NADP+ + Nerol-c0 => H+ + Neral-c0 + NADPH in the cytosol_14. R08083, encoded by HLV39_RS13935.
- H+ + Neral-c0 + NADPH => NADP+ + Nerol-c0 in the cytosol_14. R08083, encoded by HLV39_RS13935.
- NADP+ + beta-Citronellol-c0 => H+ + (R)-(+)-Citronellal-c0 + NADPH in the cytosol_14. R08084, encoded by HLV39_RS13935.
- H+ + (R)-(+)-Citronellal-c0 + NADPH => NADP+ + beta-Citronellol-c0 in the cytosol_14. R08084, encoded by HLV39_RS13935.
- NADP+ + (-)-Citronellol-c0 => H+ + (S)-(-)-Citronellal-c0 + NADPH in the cytosol_14. R08085, encoded by HLV39_RS13935.
- H+ + (S)-(-)-Citronellal-c0 + NADPH => NADP+ + (-)-Citronellol-c0 in the cytosol_14. R08085, encoded by HLV39_RS13935.
- NAD+ + Heptanal-c0 + H2O => 2 H+ + NADH + HPA-c0 in the cytosol_14. aldehyde dehydrogenase [NAD(P)+], encoded by HLV39_RS00420 or HLV39_RS00495 or HLV39_RS05430 or HLV39_RS08530 or HLV39_RS12500 or HLV39_RS13475 or HLV39_RS13930.
- 2 H+ + NADH + HPA-c0 => NAD+ + Heptanal-c0 + H2O in the cytosol_14. aldehyde dehydrogenase [NAD(P)+], encoded by HLV39_RS00420 or HLV39_RS00495 or HLV39_RS05430 or HLV39_RS08530 or HLV39_RS12500 or HLV39_RS13475 or HLV39_RS13930.
- ATP + CoA + Fatty acid (Iso-C16-c0 => H+ + Diphosphate + AMP + Iso-C16-c0 in the cytosol_14. fatty-acid--CoA ligase (Iso-C16:1), encoded by HLV39_RS04510.
- H+ + Diphosphate + AMP + Iso-C16-c0 => ATP + CoA + Fatty acid (Iso-C16-c0 in the cytosol_14. fatty-acid--CoA ligase (Iso-C16:1), encoded by HLV39_RS04510.
- ATP + CoA + Fatty acid (Anteiso-C17-c0 => H+ + Diphosphate + AMP + Anteiso-C17-c0 in the cytosol_14. fatty-acid--CoA ligase (anteiso-C17:1), encoded by HLV39_RS04510.
- H+ + Diphosphate + AMP + Anteiso-C17-c0 => ATP + CoA + Fatty acid (Anteiso-C17-c0 in the cytosol_14. fatty-acid--CoA ligase (anteiso-C17:1), encoded by HLV39_RS04510.
- ATP + CoA + Fatty acid (Iso-C17-c0 => H+ + Diphosphate + AMP + Iso-C17-c0 in the cytosol_14. fatty-acid--CoA ligase (Iso-C17:1), encoded by HLV39_RS04510.
- H+ + Diphosphate + AMP + Iso-C17-c0 => ATP + CoA + Fatty acid (Iso-C17-c0 in the cytosol_14. fatty-acid--CoA ligase (Iso-C17:1), encoded by HLV39_RS04510.
- H2O + Aryl dialkyl phosphate-c0 => H+ + Phenol-c0 + Dialkyl phosphate-c0 in the cytosol_14. R03979, encoded by HLV39_RS14905.
- H+ + Phenol-c0 + Dialkyl phosphate-c0 => H2O + Aryl dialkyl phosphate-c0 in the cytosol_14. R03979, encoded by HLV39_RS14905.
- Tamoxifen-c0 + O2 + NADPH => Tamoxifen N-oxide-c0 + NADP+ + H2O in the cytosol_14. tamoxifen,NADPH:oxygen oxidoreductase (N-oxide-forming), encoded by HLV39_RS03925.
- Tamoxifen N-oxide-c0 + NADP+ + H2O => Tamoxifen-c0 + O2 + NADPH in the cytosol_14. tamoxifen,NADPH:oxygen oxidoreductase (N-oxide-forming), encoded by HLV39_RS03925.
- H+ + NADH + Aldophosphamide-c0 => Alcophosphamide-c0 + NAD+ in the cytosol_14. alcophosphamide:NAD+ oxidoreductase, encoded by HLV39_RS02575 or HLV39_RS10545.
- Alcophosphamide-c0 + NAD+ => H+ + NADH + Aldophosphamide-c0 in the cytosol_14. alcophosphamide:NAD+ oxidoreductase, encoded by HLV39_RS02575 or HLV39_RS10545.
- Aldophosphamide-c0 + NAD+ + H2O => 2 H+ + NADH + Carboxyphosphamide-c0 in the cytosol_14. carboxyphosphamide:NAD+ oxidoreductase, encoded by HLV39_RS00420 or HLV39_RS00495 or HLV39_RS05430 or HLV39_RS08530 or HLV39_RS12500 or HLV39_RS13475 or HLV39_RS13930.
- 2 H+ + NADH + Carboxyphosphamide-c0 => Aldophosphamide-c0 + NAD+ + H2O in the cytosol_14. carboxyphosphamide:NAD+ oxidoreductase, encoded by HLV39_RS00420 or HLV39_RS00495 or HLV39_RS05430 or HLV39_RS08530 or HLV39_RS12500 or HLV39_RS13475 or HLV39_RS13930.
- Aldophosphamide-c0 + NADP+ + H2O => 2 H+ + Carboxyphosphamide-c0 + NADPH in the cytosol_14. carboxyphosphamide:NADP+ oxidoreductase, encoded by HLV39_RS00420 or HLV39_RS00495 or HLV39_RS05430 or HLV39_RS08530 or HLV39_RS12500 or HLV39_RS13475 or HLV39_RS13930.
- 2 H+ + Carboxyphosphamide-c0 + NADPH => Aldophosphamide-c0 + NADP+ + H2O in the cytosol_14. carboxyphosphamide:NADP+ oxidoreductase, encoded by HLV39_RS00420 or HLV39_RS00495 or HLV39_RS05430 or HLV39_RS08530 or HLV39_RS12500 or HLV39_RS13475 or HLV39_RS13930.
- 2-Phenyl-1,3-propanediol monocarbamate-c0 + NAD+ => H+ + NADH + 3-Carbamoyl-2-phenylpropionaldehyde-c0 in the cytosol_14. 2-phenyl-1,3-propanediol monocarbamate:NAD+ oxidoreductase, encoded by HLV39_RS02575 or HLV39_RS10545.
- 3-Carbamoyl-2-phenylpropionaldehyde-c0 + NAD+ + H2O => 2 H+ + NADH + 3-Carbamoyl-2-phenylpropionic acid-c0 in the cytosol_14. 3-carbamoyl-2-phenylpropionaldehyde:NAD+ oxidoreductase, encoded by HLV39_RS00420 or HLV39_RS00495 or HLV39_RS05430 or HLV39_RS08530 or HLV39_RS12500 or HLV39_RS13475 or HLV39_RS13930.
- 2 H+ + NADH + 3-Carbamoyl-2-phenylpropionic acid-c0 => 3-Carbamoyl-2-phenylpropionaldehyde-c0 + NAD+ + H2O in the cytosol_14. 3-carbamoyl-2-phenylpropionaldehyde:NAD+ oxidoreductase, encoded by HLV39_RS00420 or HLV39_RS00495 or HLV39_RS05430 or HLV39_RS08530 or HLV39_RS12500 or HLV39_RS13475 or HLV39_RS13930.
- H+ + NADH + 3-Carbamoyl-2-phenylpropionaldehyde-c0 => 2-Phenyl-1,3-propanediol monocarbamate-c0 + NAD+ in the cytosol_14. 2-phenyl-1,3-propanediol monocarbamate:NAD+ oxidoreductase, encoded by HLV39_RS02575 or HLV39_RS10545.
- 4-Hydroxy-5-phenyltetrahydro-1,3-oxazin-2-one-c0 + NAD+ => H+ + NADH + 5-Phenyl-1,3-oxazinane-2,4-dione-c0 in the cytosol_14. 4-hydroxy-5-phenyltetrahydro-1,3-oxazin-2-one:NAD+ oxidoreductase, encoded by HLV39_RS02575 or HLV39_RS10545.
- H+ + NADH + 5-Phenyl-1,3-oxazinane-2,4-dione-c0 => 4-Hydroxy-5-phenyltetrahydro-1,3-oxazin-2-one-c0 + NAD+ in the cytosol_14. 4-hydroxy-5-phenyltetrahydro-1,3-oxazin-2-one:NAD+ oxidoreductase, encoded by HLV39_RS02575 or HLV39_RS10545.
- 9-cis-Retinal-c0 + NAD+ + H2O => 2 H+ + NADH + 9-cis-Retinoic acid-c0 in the cytosol_14. retinal:NAD+ oxidoreductase, encoded by HLV39_RS00420 or HLV39_RS00495 or HLV39_RS01365 or HLV39_RS05430 or HLV39_RS06605 or HLV39_RS08530 or HLV39_RS12500 or HLV39_RS13475 or HLV39_RS13930.
- 2 H+ + NADH + 9-cis-Retinoic acid-c0 => 9-cis-Retinal-c0 + NAD+ + H2O in the cytosol_14. retinal:NAD+ oxidoreductase, encoded by HLV39_RS00420 or HLV39_RS00495 or HLV39_RS01365 or HLV39_RS05430 or HLV39_RS06605 or HLV39_RS08530 or HLV39_RS12500 or HLV39_RS13475 or HLV39_RS13930.
- Protocatechualdehyde-c0 + NAD+ + H2O => H+ + NADH + Protocatechuate-c0 in the cytosol_14. Vanillin: NAD oxidoreductase (34dhbald), encoded by HLV39_RS13930.
- H+ + NADH + Protocatechuate-c0 => Protocatechualdehyde-c0 + NAD+ + H2O in the cytosol_14. Vanillin: NAD oxidoreductase (34dhbald), encoded by HLV39_RS13930.
- Isopentenyl phosphate-c0 => DMAP-c0 in the cytosol_14. Isopentenyl phosphate isomerase, no gene assigned.
- DMAP-c0 => Isopentenyl phosphate-c0 in the cytosol_14. Isopentenyl phosphate isomerase, no gene assigned.
- 11beta-Hydroxytestosterone-c0 + NAD+ => H+ + NADH + 4-Androsten-11beta-ol-3,17-dione-c0 in the cytosol_14. 11beta,17beta-dihydroxy-4-androsten-3-one:NAD+ 17-oxidoreductase, encoded by HLV39_RS09960.
- H+ + NADH + 4-Androsten-11beta-ol-3,17-dione-c0 => 11beta-Hydroxytestosterone-c0 + NAD+ in the cytosol_14. 11beta,17beta-dihydroxy-4-androsten-3-one:NAD+ 17-oxidoreductase, encoded by HLV39_RS09960.
- NADP+ + 11beta-Hydroxytestosterone-c0 => H+ + 4-Androsten-11beta-ol-3,17-dione-c0 + NADPH in the cytosol_14. 11beta,17beta-dihydroxy-4-androsten-3-one:NADP+ 17-oxidoreductase, encoded by HLV39_RS09960.
- H+ + 4-Androsten-11beta-ol-3,17-dione-c0 + NADPH => NADP+ + 11beta-Hydroxytestosterone-c0 in the cytosol_14. 11beta,17beta-dihydroxy-4-androsten-3-one:NADP+ 17-oxidoreductase, encoded by HLV39_RS09960.
- L-Fucose-c0 + NAD+ => H+ + NADH + L-Fucono-1,5-lactone-c0 in the cytosol_14. L-fucose:NAD+ 1-oxidoreductase, encoded by HLV39_RS12780.
- H+ + NADH + L-Fucono-1,5-lactone-c0 => L-Fucose-c0 + NAD+ in the cytosol_14. L-fucose:NAD+ 1-oxidoreductase, encoded by HLV39_RS12780.
- (25R)-3alpha,7alpha-Dihydroxy-5beta-cholestanoyl-CoA-c0 => (25S)-3alpha,7alpha-Dihydroxy-5beta-cholestanoyl-CoA-c0 in the cytosol_14. 3alpha,7alpha-dihydroxy-5beta-cholestanoyl-CoA 25-epimerase, encoded by HLV39_RS12125.
- (25S)-3alpha,7alpha-Dihydroxy-5beta-cholestanoyl-CoA-c0 => (25R)-3alpha,7alpha-Dihydroxy-5beta-cholestanoyl-CoA-c0 in the cytosol_14. 3alpha,7alpha-dihydroxy-5beta-cholestanoyl-CoA 25-epimerase, encoded by HLV39_RS12125.
- 3 H+ + (25R)-3alpha,7alpha,12alpha-Trihydroxy-5beta-cholestan-26-oyl-CoA-c0 => (25S)-3alpha,7alpha,12alpha-Trihydroxy-5beta-cholestan-26-oyl-CoA-c0 in the cytosol_14. 3alpha,7alpha,12alpha-trihydroxy-5beta-cholestan-26-oyl-CoA 25-epimerase, encoded by HLV39_RS12125.
- (25S)-3alpha,7alpha,12alpha-Trihydroxy-5beta-cholestan-26-oyl-CoA-c0 => 3 H+ + (25R)-3alpha,7alpha,12alpha-Trihydroxy-5beta-cholestan-26-oyl-CoA-c0 in the cytosol_14. 3alpha,7alpha,12alpha-trihydroxy-5beta-cholestan-26-oyl-CoA 25-epimerase, encoded by HLV39_RS12125.
- NAD+ + Enzyme N6-(dihydrolipoyl)lysine-c0 => H+ + NADH + Enzyme N6-(lipoyl)lysine-c0 in the cytosol_14. enzyme N6-(dihydrolipoyl)lysine:NAD+ oxidoreductase, encoded by HLV39_RS03810 or HLV39_RS04175 or HLV39_RS03465.
- H+ + NADH + Enzyme N6-(lipoyl)lysine-c0 => NAD+ + Enzyme N6-(dihydrolipoyl)lysine-c0 in the cytosol_14. enzyme N6-(dihydrolipoyl)lysine:NAD+ oxidoreductase, encoded by HLV39_RS03810 or HLV39_RS04175 or HLV39_RS03465.
- 3-Butyn-1-al-c0 + NAD+ + H2O => 2 H+ + NADH + 3-Butynoate-c0 in the cytosol_14. 3-Butyn-1-al:NAD+ oxidoreductase, encoded by HLV39_RS00420 or HLV39_RS00495 or HLV39_RS01365 or HLV39_RS05430 or HLV39_RS06605 or HLV39_RS08530 or HLV39_RS12500 or HLV39_RS13475 or HLV39_RS13930 or HLV39_RS14040.
- 2 H+ + NADH + 3-Butynoate-c0 => 3-Butyn-1-al-c0 + NAD+ + H2O in the cytosol_14. 3-Butyn-1-al:NAD+ oxidoreductase, encoded by HLV39_RS00420 or HLV39_RS00495 or HLV39_RS01365 or HLV39_RS05430 or HLV39_RS06605 or HLV39_RS08530 or HLV39_RS12500 or HLV39_RS13475 or HLV39_RS13930 or HLV39_RS14040.
- 3-oxochenodeoxycholoyl-CoA-c0 + NAD+ => H+ + NADH + 7alpha-hydroxy-3-oxochol-4-en-24-oyl-CoA-c0 in the cytosol_14. 3-oxocholoyl-CoA 4-desaturase, encoded by HLV39_RS12615.
- H+ + NADH + 7alpha-hydroxy-3-oxochol-4-en-24-oyl-CoA-c0 => 3-oxochenodeoxycholoyl-CoA-c0 + NAD+ in the cytosol_14. 3-oxocholoyl-CoA 4-desaturase, encoded by HLV39_RS12615.
- H+ + NADH + 7-methyl-trans-oct-2-enoyl-ACP => NAD+ + 7-methyl-octanoyl-ACP in the cytosol_14. 7-methyl-trans-oct-2-enoyl-ACP:NAD+ oxidoreductase (A-specific)_c, encoded by HLX43_09645.
- 12-methyl-3-hydroxy-tetra-decanoyl-ACP => H2O + 12-methyl-trans-tetra-dec-2-enoyl-ACP in the cytosol_14. 12-methyl-3-hydroxy-tetra-decanoyl-ACP hydro-lyase_c, encoded by HLX43_05360.
- H+ + NADH + 12-methyl-trans-tetra-dec-2-enoyl-ACP => NAD+ + 12-methyl-tetra-decanoyl-ACP in the cytosol_14. 12-methyl-trans-tetra-dec-2-enoyl-ACP:NAD+ oxidoreductase (A-specific)_c, encoded by HLX43_09645.
- H2O + 12-methyl-trans-tetra-dec-2-enoyl-ACP => 12-methyl-3-hydroxy-tetra-decanoyl-ACP in the cytosol_14. 12-methyl-3-hydroxy-tetra-decanoyl-ACP hydro-lyase_c, encoded by HLX43_05360.
- H+ + NADH + 6-methyl-trans-oct-2-enoyl-ACP => NAD+ + 6-methyl-octanoyl-ACP in the cytosol_14. 6-methyl-trans-oct-2-enoyl-ACP:NAD+ oxidoreductase (A-specific)_c, encoded by HLX43_09645.